blankName (kaist-sbml/BtaSBML2964): Beta oxidation of unsaturated fatty acids (n-9) (peroxisomal)
Organism: Homo sapiens
38 reactions and 9 genes.

reaction | equation | compartment | EC | gene rule | PMID
MAR03326 | hexacosenoyl-CoA + O2 -> H2O2 + trans,cis-2,17-hexacosadienoyl-CoA | peroxisome | 1.3.3.6 | ACOX3 or ACOX1 | -
MAR03327 | H2O + trans,cis-2,17-hexacosadienoyl-CoA -> 3(S)-hydroxy-hexacosenoyl-CoA | peroxisome | 4.2.1.17 | HADHA and EHHADH and ECI1 and ECI2 | -
MAR03328 | 3(S)-hydroxy-hexacosenoyl-CoA + NAD+ -> 3-oxo-hexacosenoyl-CoA + H+ + NADH | peroxisome | 1.1.1.35, 1.1.1.211 | ACAA1 and EHHADH and HSD17B4 | -
MAR03329 | 3-oxo-hexacosenoyl-CoA + CoA -> (15Z)-tetracosenoyl-CoA + acetyl-CoA | peroxisome | 2.3.1.16 | ACAA1 and MYO5B | -
MAR03330 | (15Z)-tetracosenoyl-CoA + O2 -> H2O2 + trans,cis-2,15-tetracosadienoyl-CoA | peroxisome | 1.3.3.6 | ACOX3 or ACOX1 | -
MAR03331 | H2O + trans,cis-2,15-tetracosadienoyl-CoA -> 3(S)-hydroxy-cis-15-tetracosaenoyl-CoA | peroxisome | 4.2.1.17 | HADHA and EHHADH and ECI1 and ECI2 | -
MAR03332 | 3(S)-hydroxy-cis-15-tetracosaenoyl-CoA + NAD+ -> 3-oxo-cis-15-tetracosaenoyl-CoA + H+ + NADH | peroxisome | 1.1.1.35, 1.1.1.211 | ACAA1 and EHHADH and HSD17B4 | -
MAR03333 | 3-oxo-cis-15-tetracosaenoyl-CoA + CoA -> (13Z)-docosenoyl-CoA + acetyl-CoA | peroxisome | 2.3.1.16 | ACAA1 and MYO5B | -
MAR03334 | (13Z)-docosenoyl-CoA + O2 -> H2O2 + trans,cis-2,13-docosadienoyl-CoA | peroxisome | 1.3.3.6 | ACOX3 or ACOX1 | -
MAR03335 | H2O + trans,cis-2,13-docosadienoyl-CoA -> 3(S)-hydroxy-13-cis-docosenoyl-CoA | peroxisome | 4.2.1.17 | HADHA and EHHADH and ECI1 and ECI2 | -
MAR03336 | 3(S)-hydroxy-13-cis-docosenoyl-CoA + NAD+ -> 3-oxo-13cis-docosenoyl-CoA + H+ + NADH | peroxisome | 1.1.1.35, 1.1.1.211 | ACAA1 and EHHADH and HSD17B4 | -
MAR03337 | 3-oxo-13cis-docosenoyl-CoA + CoA -> (11Z)-eicosenoyl-CoA + acetyl-CoA | peroxisome | 2.3.1.16 | ACAA1 and MYO5B | -
MAR03338 | (11Z)-eicosenoyl-CoA + O2 -> H2O2 + trans,cis-2,11-eicosadienoyl-CoA | peroxisome | 1.3.3.6 | ACOX3 or ACOX1 | -
MAR03339 | H2O + trans,cis-2,11-eicosadienoyl-CoA -> 3(S)-hydroxy-11-cis-eicosenoyl-CoA | peroxisome | 4.2.1.17 | HADHA and EHHADH and ECI1 and ECI2 | -
MAR03340 | 3(S)-hydroxy-11-cis-eicosenoyl-CoA + NAD+ -> 3-oxo-11-cis-eicosenoyl-CoA + H+ + NADH | peroxisome | 1.1.1.35, 1.1.1.211 | ACAA1 and EHHADH and HSD17B4 | -
MAR03341 | 3-oxo-11-cis-eicosenoyl-CoA + CoA -> acetyl-CoA + oleoyl-CoA | peroxisome | 2.3.1.16 | ACAA1 and MYO5B | -
MAR03342 | O2 + oleoyl-CoA -> H2O2 + trans,cis-octadeca-2,9-dienoyl-CoA | peroxisome | 1.3.3.6 | ACOX3 or ACOX1 | -
MAR03343 | H2O + trans,cis-octadeca-2,9-dienoyl-CoA -> (S)-3-hydroxyoleyleoyl-CoA | peroxisome | 4.2.1.17 | HADHA and EHHADH and ECI1 and ECI2 | -
MAR03344 | (S)-3-hydroxyoleyleoyl-CoA + NAD+ -> 3-oxooleoyl-CoA + H+ + NADH | peroxisome | 1.1.1.35, 1.1.1.211 | ACAA1 and EHHADH and HSD17B4 | -
MAR03345 | 3-oxooleoyl-CoA + CoA -> 7-hexadecenoyl-CoA + acetyl-CoA | peroxisome | 2.3.1.16 | ACAA1 and MYO5B | -
MAR03346 | 7-hexadecenoyl-CoA + O2 -> H2O2 + trans,cis-hexadeca-2,7-dienoyl-CoA | peroxisome | 1.3.3.6 | ACOX3 or ACOX1 | 1047780, 8973539, 11135616
MAR03347 | H2O + trans,cis-hexadeca-2,7-dienoyl-CoA -> (S)-3-hydroxy-7-hexadecenoyl-CoA | peroxisome | 4.2.1.17 | HADHA and EHHADH and ECI1 and ECI2 | 9920399, 10407780, 9568246, 7923814
MAR03348 | (S)-3-hydroxy-7-hexadecenoyl-CoA + NAD+ -> 3-oxo-7-hexadecenoyl-CoA + H+ + NADH | peroxisome | 1.1.1.35, 1.1.1.211 | ACAA1 and EHHADH and HSD17B4 | 7923814, 8319713, 11427448, 9920399
MAR03349 | 3-oxo-7-hexadecenoyl-CoA + CoA -> 5-tetradecenoyl-CoA + acetyl-CoA | peroxisome | 2.3.1.16 | ACAA1 and MYO5B | 7923814, 9920399, 9568246
MAR03350 | 5-tetradecenoyl-CoA + O2 -> H2O2 + trans,cis-myristo-2,5-dienoyl-CoA | peroxisome | 1.3.3.6 | ACOX3 or ACOX1 | 1047780, 8973539, 11135616
MAR03351 | H2O + trans,cis-myristo-2,5-dienoyl-CoA -> cis-(3S)-hydroxytetradec-5-enoyl-CoA | peroxisome | 4.2.1.17 | HADHA and EHHADH and ECI1 and ECI2 | 9568246, 7923814, 9920399, 10407780
MAR03352 | cis-(3S)-hydroxytetradec-5-enoyl-CoA + NAD+ -> 3-oxomyrist-5-enoyl-CoA + H+ + NADH | peroxisome | 1.1.1.35, 1.1.1.211 | ACAA1 and EHHADH and HSD17B4 | 8319713, 11427448, 9920399, 7923814
MAR03353 | 3-oxomyrist-5-enoyl-CoA + CoA -> (3Z)-dodecenoyl-CoA + acetyl-CoA | peroxisome | 2.3.1.16 | ACAA1 and MYO5B | 9920399, 9568246, 7923814
MAR03355: 3-cis-Dodecenoyl-CoA delta3-cis-delta2-trans-isomerase | (2E)-dodecenoyl-CoA <-> (3Z)-dodecenoyl-CoA | peroxisome | 5.3.3.8 | HADHA and EHHADH and ECI1 and ECI2 | 8486162
MAR03364 | O2 + palmitoleoyl-CoA -> H2O2 + trans,cis-hexadeca-2,9-dienoyl-CoA | peroxisome | 1.3.3.6 | ACOX3 or ACOX1 | 1047780, 8973539, 11135616
MAR03365 | H2O + trans,cis-hexadeca-2,9-dienoyl-CoA -> (S)-3-hydroxypalmitoleoyl-CoA | peroxisome | 4.2.1.17 | HADHA and EHHADH and ECI1 and ECI2 | 9920399, 10407780, 9568246, 7923814
MAR03367 | (S)-3-hydroxypalmitoleoyl-CoA + NAD+ -> 3-oxopalmitoleoyl-CoA + H+ + NADH | peroxisome | 1.1.1.35, 1.1.1.211 | ACAA1 and EHHADH and HSD17B4 | 7923814, 8319713, 11427448, 9920399
MAR03368 | 3-oxopalmitoleoyl-CoA + CoA -> (7Z)-tetradecenoyl-CoA + acetyl-CoA | peroxisome | 2.3.1.16 | ACAA1 and MYO5B | 7923814, 9920399, 9568246
MAR03369 | (7Z)-tetradecenoyl-CoA + O2 -> H2O2 + trans,cis-myristo-2,7-dienoyl-CoA | peroxisome | 1.3.3.6 | ACOX3 or ACOX1 | 1047780, 8973539, 11135616
MAR03370 | H2O + trans,cis-myristo-2,7-dienoyl-CoA -> cis-(3S)-hydroxytetradec-7-enoyl-CoA | peroxisome | 4.2.1.17 | HADHA and EHHADH and ECI1 and ECI2 | 9568246, 7923814, 9920399, 10407780
MAR03372 | cis-(3S)-hydroxytetradec-7-enoyl-CoA + NAD+ -> 3-oxomyrist-7-enoyl-CoA + H+ + NADH | peroxisome | 1.1.1.35, 1.1.1.211 | ACAA1 and EHHADH and HSD17B4 | 8319713, 11427448, 9920399, 7923814
MAR03373 | 3-oxomyrist-7-enoyl-CoA + CoA -> (5Z)-dodecenoyl-CoA + acetyl-CoA | peroxisome | 2.3.1.16 | ACAA1 and MYO5B | 9920399, 9568246, 7923814
MAR03375 | (2E)-dodecenoyl-CoA <-> (5Z)-dodecenoyl-CoA | peroxisome | 5.3.3.8 | HADHA and EHHADH and ECI1 and ECI2 | -